One subsystem of 1354.501 (emmamglass/ProbioticsAndWomensHealth), a genome-scale metabolic model of Enterococcus hirae: 4 reactions and 1 gene.
The model file names no subsystems; reactions are grouped by the subsystem or pathway that their identifiers have in BiGG, VMH, KEGG or MetaCyc, so a group may be only a fragment of its pathway.

- Limonene + NADPH + O2 + H+ -> (-)-trans-Carveol + H2O + NADP in the cytosol. (-)-Limonene,NADPH:oxygen oxidoreductase (6-hydroxylating) (EC 1.14.13.48), encoded by ag:AAC25032.
- NADP + (-)-trans-Carveol <-> Carvol + NADPH + H+ in the cytosol. Carveol Dehydrogenase (EC 1.1.1.243), encoded by ag:AAC25032.
- NADPH + O2 + H+ + Limonene -> Perillyl alcohol + H2O + NADP in the cytosol. (-)-Limonene,NADPH:oxygen oxidoreductase (7-hydroxylating) (EC 1.14.13.49), encoded by ag:AAC25032.
- H2O + Geranyldiphosphate <-> Fenchyl alcohol + PPi + H+ in the cytosol. Geranyl-Diphosphate Diphosphate-Lyase [Cyclizing, (-)-Endo-Fenchol-Forming] (EC 4.2.3.10), no gene assigned.

Subsystem: Monoterpenoid biosynthesis